SRR22360827_bin.14 (ParkinsonLab/Chicken_microbiome), a genome-scale metabolic model of an organism or community that the file does not name: subsystems with one or two reactions (part 1 of 2)
The model file names no subsystems; reactions are grouped by the subsystem or pathway that their identifiers have in BiGG, VMH, KEGG or MetaCyc, so a group may be only a fragment of its pathway.

1. Adenosine 3',5'-bisphosphate 3'-phosphohydrolase, EC 3.1.3.7
   H2O + Adenosine 3-5-bisphosphate -> Phosphate + AMP  (cytosol)
   Genes: k141_96336_865_5
2. 3'-Phospho-5'-adenylyl sulfate 3'-phosphohydrolase, EC 3.1.3.7
   H2O + 3-phosphoadenylylsulfate -> Phosphate + APS  (cytosol)
   Genes: k141_96336_865_5
Subsystem: SO4ASSIM-PWY2

1. acetyl-CoA:phosphate acetyltransferase, EC 2.3.1.8
   Phosphate + Acetyl-CoA <-> CoA + Acetylphosphate  (cytosol)
   Genes: k141_52830_933_1922
2. ATP:acetate phosphotransferase, EC 2.7.2.1
   ATP + Acetate <-> ADP + Acetylphosphate  (cytosol)
   Genes: k141_143308_1803_637 or k141_96336_1940_924
Subsystem: L-lysine fermentation to acetate and butanoate

1. acetyl-CoA:phosphate acetyltransferase, EC 2.3.1.8
   Phosphate + Acetyl-CoA <-> CoA + Acetylphosphate  (cytosol)
   Genes: k141_52830_933_1922
2. ATP:acetate phosphotransferase, EC 2.7.2.1
   ATP + Acetate <-> ADP + Acetylphosphate  (cytosol)
   Genes: k141_143308_1803_637 or k141_96336_1940_924
Subsystem: gallate degradation III (anaerobic)

1. acetyl-CoA:phosphate acetyltransferase, EC 2.3.1.8
   Phosphate + Acetyl-CoA <-> CoA + Acetylphosphate  (cytosol)
   Genes: k141_52830_933_1922
2. ATP:acetate phosphotransferase, EC 2.7.2.1
   ATP + Acetate <-> ADP + Acetylphosphate  (cytosol)
   Genes: k141_143308_1803_637 or k141_96336_1940_924
Subsystem: acetate and ATP formation from acetyl-CoA I

1. acetyl-CoA:phosphate acetyltransferase, EC 2.3.1.8
   Phosphate + Acetyl-CoA <-> CoA + Acetylphosphate  (cytosol)
   Genes: k141_52830_933_1922
Subsystem: sulfoacetaldehyde degradation I

1. acetyl-CoA:phosphate acetyltransferase, EC 2.3.1.8
   Phosphate + Acetyl-CoA <-> CoA + Acetylphosphate  (cytosol)
   Genes: k141_52830_933_1922
2. ATP:acetate phosphotransferase, EC 2.7.2.1
   ATP + Acetate <-> ADP + Acetylphosphate  (cytosol)
   Genes: k141_143308_1803_637 or k141_96336_1940_924
Subsystem: pyruvate fermentation to acetate II

1. acetyl-CoA:phosphate acetyltransferase, EC 2.3.1.8
   Phosphate + Acetyl-CoA <-> CoA + Acetylphosphate  (cytosol)
   Genes: k141_52830_933_1922
Subsystem: sulfolactate degradation II

1. acetyl-CoA:phosphate acetyltransferase, EC 2.3.1.8
   Phosphate + Acetyl-CoA <-> CoA + Acetylphosphate  (cytosol)
   Genes: k141_52830_933_1922
2. ATP:acetate phosphotransferase, EC 2.7.2.1
   ATP + Acetate <-> ADP + Acetylphosphate  (cytosol)
   Genes: k141_143308_1803_637 or k141_96336_1940_924
Subsystem: (S)-lactate fermentation to propanoate, acetate and hydrogen

1. ATP:acetate phosphotransferase, EC 2.7.2.1
   ATP + Acetate <-> ADP + Acetylphosphate  (cytosol)
   Genes: k141_143308_1803_637 or k141_96336_1940_924
2. acetyl-phosphate ammonia:thioredoxin disulfide oxidoreductase(glycine-forming), EC 1.21.4.2
   H+ + Phosphate + trdrd + Glycine -> H2O + Acetylphosphate + NH3 + trdox  (cytosol)
Subsystem: purine nucleobases degradation I (anaerobic)

1. ATP:acetate phosphotransferase, EC 2.7.2.1
   ATP + Acetate <-> ADP + Acetylphosphate  (cytosol)
   Genes: k141_143308_1803_637 or k141_96336_1940_924
Subsystem: glycine degradation (Stickland reaction)

1. ATP:acetate phosphotransferase, EC 2.7.2.1
   ATP + Acetate <-> ADP + Acetylphosphate  (cytosol)
   Genes: k141_143308_1803_637 or k141_96336_1940_924
2. pyruvate ferredoxin oxidoreductase, EC 1.2.7.1
   H+ + Acetyl-CoA + CO2 + 2 Reducedferredoxin <-> CoA + Pyruvate + 2 Oxidizedferredoxin  (cytosol)
   Genes: k141_215260_3172_563
Subsystem: reductive glycine pathway of autotrophic CO2 fixation

1. ATP:GMP phosphotransferase, EC 2.7.4.8
   ATP + H+ + GMP <-> ADP + GDP  (cytosol)
   Genes: k141_125582_1753_1148
2. ATP:(d)GMP phosphotransferase, EC 2.7.4.8
   ATP + H+ + dGMP <-> ADP + dGDP  (cytosol)
   Genes: k141_125582_1753_1148
Subsystem: guanosine ribonucleotides de novo biosynthesis

1. acetyl-CoA:oxaloacetate C-acetyltransferase (thioester-hydrolysing), EC 2.3.3.3, 2.3.3.16, 2.3.3.1, 4.1.3.7
   H2O + Acetyl-CoA + Oxaloacetate -> H+ + CoA + Citrate  (cytosol)
   Genes: k141_99768_778_2037
Subsystem: glyoxylate cycle

1. acetyl-CoA:oxaloacetate C-acetyltransferase (thioester-hydrolysing), EC 2.3.3.3, 2.3.3.16, 2.3.3.1, 4.1.3.7
   H2O + Acetyl-CoA + Oxaloacetate -> H+ + CoA + Citrate  (cytosol)
   Genes: k141_99768_778_2037
Subsystem: TCA cycle IV (2-oxoglutarate decarboxylase)

1. acetyl-CoA:oxaloacetate C-acetyltransferase (thioester-hydrolysing), EC 2.3.3.3, 2.3.3.16, 2.3.3.1, 4.1.3.7
   H2O + Acetyl-CoA + Oxaloacetate -> H+ + CoA + Citrate  (cytosol)
   Genes: k141_99768_778_2037
Subsystem: partial TCA cycle (obligate autotrophs)

1. acetyl-CoA:oxaloacetate C-acetyltransferase (thioester-hydrolysing), EC 2.3.3.3, 2.3.3.16, 2.3.3.1, 4.1.3.7
   H2O + Acetyl-CoA + Oxaloacetate -> H+ + CoA + Citrate  (cytosol)
   Genes: k141_99768_778_2037
Subsystem: methylaspartate cycle

1. acetyl-CoA:oxaloacetate C-acetyltransferase (thioester-hydrolysing), EC 2.3.3.3, 2.3.3.16, 2.3.3.1, 4.1.3.7
   H2O + Acetyl-CoA + Oxaloacetate -> H+ + CoA + Citrate  (cytosol)
   Genes: k141_99768_778_2037
Subsystem: TCA cycle V (2-oxoglutarate synthase)

1. acetyl-CoA:oxaloacetate C-acetyltransferase (thioester-hydrolysing), EC 2.3.3.3, 2.3.3.16, 2.3.3.1, 4.1.3.7
   H2O + Acetyl-CoA + Oxaloacetate -> H+ + CoA + Citrate  (cytosol)
   Genes: k141_99768_778_2037
Subsystem: TCA cycle VII (acetate-producers)

1. acetyl-CoA:oxaloacetate C-acetyltransferase (thioester-hydrolysing), EC 2.3.3.3, 2.3.3.16, 2.3.3.1, 4.1.3.7
   H2O + Acetyl-CoA + Oxaloacetate -> H+ + CoA + Citrate  (cytosol)
   Genes: k141_99768_778_2037
Subsystem: TCA cycle VI (Helicobacter)

1. acetyl-CoA:oxaloacetate C-acetyltransferase (thioester-hydrolysing), EC 2.3.3.3, 2.3.3.16, 2.3.3.1, 4.1.3.7
   H2O + Acetyl-CoA + Oxaloacetate -> H+ + CoA + Citrate  (cytosol)
   Genes: k141_99768_778_2037
Subsystem: TCA cycle I (prokaryotic)

1. ATP:CMP phosphotransferase, EC 2.7.4.22, 2.7.4.14, 2.7.4.5
   ATP + H+ + CMP -> ADP + CDP  (cytosol)
   Genes: k141_8961_774_1448
2. ATP:dCMP phosphotransferase, EC 2.7.4.22, 2.7.4.14, 2.7.4.5
   ATP + H+ + dCMP <-> ADP + dCDP  (cytosol)
   Genes: k141_8961_774_1448
Subsystem: CMP phosphorylation

1. Phosphoenolpyruvate:UDP-N-acetyl-D-glucosamine 1-carboxyvinyl-transferase, EC 2.5.1.7
   UDP-N-acetylglucosamine + Phosphoenolpyruvate -> Phosphate + UDP-N-acetylglucosamine enolpyruvate  (cytosol)
   Genes: k141_155269_551_1528
2. D-Glucosamine 1-phosphate 1,6-phosphomutase, EC 5.4.2.10
   D-Glucosamine1-phosphate <-> D-Glucosamine phosphate  (cytosol)
   Genes: k141_68659_3136_1802
Subsystem: peptidoglycan recycling I

1. Phosphoenolpyruvate:UDP-N-acetyl-D-glucosamine 1-carboxyvinyl-transferase, EC 2.5.1.7
   UDP-N-acetylglucosamine + Phosphoenolpyruvate -> Phosphate + UDP-N-acetylglucosamine enolpyruvate  (cytosol)
   Genes: k141_155269_551_1528
2. UDP-N-acetylmuramoyl-L-alanyl-D-glutamate:L-lysine gamma-ligase (ADP-forming), EC 6.3.2.7
   ATP + L-Lysine + UDP-N-acetylmuramoyl-L-alanyl-D-glutamate -> H+ + ADP + Phosphate + UDP-N-acetylmuramoyl-L-alanyl-D-glutamyl-L-lysine  (cytosol)
   Genes: k141_30651_106_1470
Subsystem: UDP-N-acetylmuramoyl-pentapeptide biosynthesis II (lysine-containing)

1. Phosphoenolpyruvate:UDP-N-acetyl-D-glucosamine 1-carboxyvinyl-transferase, EC 2.5.1.7
   UDP-N-acetylglucosamine + Phosphoenolpyruvate -> Phosphate + UDP-N-acetylglucosamine enolpyruvate  (cytosol)
   Genes: k141_155269_551_1528
2. UDP-N-acetylmuramoyl-L-alanyl-D-glutamate:(L)-meso-2,6-diaminoheptanedioate gamma-ligase (ADP-forming), EC 6.3.2.13
   ATP + UDP-N-acetylmuramoyl-L-alanyl-D-glutamate + meso-2,6-Diaminopimelate -> H+ + ADP + Phosphate + UDP-N-acetylmuramoyl-L-alanyl-D-gamma-glutamyl-meso-2-6-diaminopimelate  (cytosol)
   Genes: k141_30651_106_1470
Subsystem: UDP-N-acetylmuramoyl-pentapeptide biosynthesis I (meso-diaminopimelate containing)

1. Phosphoenolpyruvate:UDP-N-acetyl-D-glucosamine 1-carboxyvinyl-transferase, EC 2.5.1.7
   UDP-N-acetylglucosamine + Phosphoenolpyruvate -> Phosphate + UDP-N-acetylglucosamine enolpyruvate  (cytosol)
   Genes: k141_155269_551_1528
2. UDP-N-acetylmuramoyl-L-alanyl-D-glutamate:(L)-meso-2,6-diaminoheptanedioate gamma-ligase (ADP-forming), EC 6.3.2.13
   ATP + UDP-N-acetylmuramoyl-L-alanyl-D-glutamate + meso-2,6-Diaminopimelate -> H+ + ADP + Phosphate + UDP-N-acetylmuramoyl-L-alanyl-D-gamma-glutamyl-meso-2-6-diaminopimelate  (cytosol)
   Genes: k141_30651_106_1470
Subsystem: UDP-N-acetylmuramoyl-pentapeptide biosynthesis III (meso-diaminopimelate containing)

1. propanoyl-CoA:phosphate propanoyltransferase, EC 2.3.1.222
   Phosphate + Propionyl-CoA <-> CoA + Propionyl phosphate  (cytosol)
   Genes: k141_52830_933_1922
2. ATP:branched-chain-fatty-acid 1-phosphotransferase, EC 2.7.2.7, 2.7.2.1, 2.7.2.15, 2.7.2.14
   ATP + H+ + Isobutyrate <-> ADP + 2-Methylpropionyl phosphate  (cytosol)
   Genes: k141_143308_1803_634 or k141_96336_1937_921
Subsystem: L-threonine degradation I

1. Glycerol:NAD+ oxidoreductase, EC 1.1.1.21, 1.1.1.139
   NAD + Glycerol <-> H+ + NADH + D-Glyceraldehyde  (cytosol)
   Genes: k141_139554_2301_3074
Subsystem: ethanol degradation I

1. Glycerol:NAD+ oxidoreductase, EC 1.1.1.21, 1.1.1.139
   NAD + Glycerol <-> H+ + NADH + D-Glyceraldehyde  (cytosol)
   Genes: k141_139554_2301_3074
Subsystem: L-tryptophan degradation V (side chain pathway)

1. Glycerol:NAD+ oxidoreductase, EC 1.1.1.21, 1.1.1.139
   NAD + Glycerol <-> H+ + NADH + D-Glyceraldehyde  (cytosol)
   Genes: k141_139554_2301_3074
Subsystem: L-valine degradation II

1. Glycerol:NAD+ oxidoreductase, EC 1.1.1.21, 1.1.1.139
   NAD + Glycerol <-> H+ + NADH + D-Glyceraldehyde  (cytosol)
   Genes: k141_139554_2301_3074
Subsystem: pyruvate fermentation to ethanol I

1. Glycerol:NAD+ oxidoreductase, EC 1.1.1.21, 1.1.1.139
   NAD + Glycerol <-> H+ + NADH + D-Glyceraldehyde  (cytosol)
   Genes: k141_139554_2301_3074
Subsystem: pyruvate fermentation to ethanol II

1. Glycerol:NAD+ oxidoreductase, EC 1.1.1.21, 1.1.1.139
   NAD + Glycerol <-> H+ + NADH + D-Glyceraldehyde  (cytosol)
   Genes: k141_139554_2301_3074
2. pyruvate ferredoxin oxidoreductase, EC 1.2.7.1
   H+ + Acetyl-CoA + CO2 + 2 Reducedferredoxin <-> CoA + Pyruvate + 2 Oxidizedferredoxin  (cytosol)
   Genes: k141_215260_3172_563
Subsystem: pyruvate fermentation to ethanol III

1. Glycerol:NAD+ oxidoreductase, EC 1.1.1.21, 1.1.1.139
   NAD + Glycerol <-> H+ + NADH + D-Glyceraldehyde  (cytosol)
   Genes: k141_139554_2301_3074
Subsystem: ethanol degradation II

1. Glycerol:NAD+ oxidoreductase, EC 1.1.1.21, 1.1.1.139
   NAD + Glycerol <-> H+ + NADH + D-Glyceraldehyde  (cytosol)
   Genes: k141_139554_2301_3074
Subsystem: 3-methylbutanol biosynthesis (engineered)

1. Glycerol:NAD+ oxidoreductase, EC 1.1.1.21, 1.1.1.139
   NAD + Glycerol <-> H+ + NADH + D-Glyceraldehyde  (cytosol)
   Genes: k141_139554_2301_3074
Subsystem: pyruvate fermentation to isobutanol (engineered)

1. Glycerol:NAD+ oxidoreductase, EC 1.1.1.21, 1.1.1.139
   NAD + Glycerol <-> H+ + NADH + D-Glyceraldehyde  (cytosol)
   Genes: k141_139554_2301_3074
Subsystem: butanol and isobutanol biosynthesis (engineered)

1. Glycerol:NADP+ oxidoreductase, EC 1.1.1.21, 1.1.1.139
   Glycerol + NADP <-> H+ + D-Glyceraldehyde + NADPH  (cytosol)
   Genes: k141_139554_2301_3074
2. pyruvate ferredoxin oxidoreductase, EC 1.2.7.1
   H+ + Acetyl-CoA + CO2 + 2 Reducedferredoxin <-> CoA + Pyruvate + 2 Oxidizedferredoxin  (cytosol)
   Genes: k141_215260_3172_563
Subsystem: pyruvate fermentation to butanol I

1. Glycerol:NADP+ oxidoreductase, EC 1.1.1.21, 1.1.1.139
   Glycerol + NADP <-> H+ + D-Glyceraldehyde + NADPH  (cytosol)
   Genes: k141_139554_2301_3074
Subsystem: ethylene glycol biosynthesis (engineered)

1. Glycerol:NADP+ oxidoreductase, EC 1.1.1.21, 1.1.1.139
   Glycerol + NADP <-> H+ + D-Glyceraldehyde + NADPH  (cytosol)
   Genes: k141_139554_2301_3074
Subsystem: erythritol biosynthesis I

1. D-Ribose 1,5-phosphomutase, EC 5.4.2.2, 2.7.5.1
   Ribose 1-phosphate <-> ribose-5-phosphate  (cytosol)
   Genes: k141_68659_3118_1790
2. D-Ribose 1,5-phosphomutase, EC 5.4.2.2, 2.7.5.1
   Ribose 1-phosphate <-> alpha-D-Ribose 5-phosphate  (cytosol)
   Genes: k141_68659_3118_1790
Subsystem: 2'-deoxy-alpha-D-ribose 1-phosphate degradation

1. 2,3-bisphospho-D-glycerate 2-phosphohydrolase, EC 5.4.2.11, 3.1.3.13
   H2O + DPG -> 2 H+ + Phosphate + 3-Phosphoglycerate  (cytosol)
   Genes: k141_99969_765_82
2. 2-Phospho-D-glycerate 2,3-phosphomutase, EC 5.4.2.12
   2-Phospho-D-glycerate <-> 3-Phosphoglycerate  (cytosol)
   Genes: k141_35457_4_1350 or k141_99969_765_82
Subsystem: formaldehyde assimilation I (serine pathway)

1. 2-Phospho-D-glycerate 2,3-phosphomutase, EC 5.4.2.12
   2-Phospho-D-glycerate <-> 3-Phosphoglycerate  (cytosol)
   Genes: k141_35457_4_1350 or k141_99969_765_82
Subsystem: Entner-Doudoroff pathway III (semi-phosphorylative)

1. 2-Phospho-D-glycerate 2,3-phosphomutase, EC 5.4.2.12
   2-Phospho-D-glycerate <-> 3-Phosphoglycerate  (cytosol)
   Genes: k141_35457_4_1350 or k141_99969_765_82
Subsystem: photorespiration II

1. 2-Deoxy-5-keto-D-gluconic acid 6-phosphate Dihydroxyacetone phosphate-lyase, EC 4.1.2.29
   DKHP <-> Glycerone-phosphate + 3-Oxopropanoate  (cytosol)
   Genes: k141_48391_2118_2795
Subsystem: myo-inositol degradation I

1. Nicotinate D-ribonucleotide:diphosphate phosphoribosyltransferase, EC 6.3.4.21, 2.4.2.11
   PRPP + Niacin -> PPi + Nicotinate ribonucleotide  (cytosol)
   Genes: k141_108419_1999_557 or k141_180976_2_1138
2. nicotinic acid mononucleotide pyrophosphorylase, EC 6.3.4.21, 2.4.2.11
   ATP + H2O + PRPP + Niacin -> H+ + ADP + Phosphate + PPi + Nicotinate ribonucleotide  (cytosol)
   Genes: k141_108419_1999_557 or k141_180976_2_1138
Subsystem: NAD salvage pathway I (PNC VI cycle)

1. D-Mannose 6-phosphate 1,6-phosphomutase, EC 5.4.2.8, 2.7.5.7
   D-mannose-6-phosphate <-> D-Mannose1-phosphate  (cytosol)
   Genes: k141_68659_3118_1790
Subsystem: GDP-mannose biosynthesis

1. D-Mannose 6-phosphate 1,6-phosphomutase, EC 5.4.2.8, 2.7.5.7
   D-mannose-6-phosphate <-> D-Mannose1-phosphate  (cytosol)
   Genes: k141_68659_3118_1790
Subsystem: beta-(1,4)-mannan degradation

1. D-Mannose 6-phosphate 1,6-phosphomutase, EC 5.4.2.8, 2.7.5.7
   D-mannose-6-phosphate <-> D-Mannose1-phosphate  (cytosol)
   Genes: k141_68659_3118_1790
Subsystem: beta-1,4-D-mannosyl-N-acetyl-D-glucosamine degradation

1. Uridine:phosphate alpha-D-ribosyltransferase, EC 2.4.2.2, 2.4.2.3
   Phosphate + Uridine <-> Ribose 1-phosphate + Uracil  (cytosol)
   Genes: k141_69764_2826_3998
2. 5-fluorouridine:phosphate alpha-D-ribosyltransferase, EC 2.4.2.2, 2.4.2.3
   Ribose 1-phosphate + 5-FU <-> Phosphate + 5-Fluorouridine  (cytosol)
   Genes: k141_69764_2826_3998
Subsystem: pyrimidine ribonucleosides degradation

1. ATP:(d)GMP phosphotransferase, EC 2.7.4.8
   ATP + H+ + dGMP <-> ADP + dGDP  (cytosol)
   Genes: k141_125582_1753_1148
Subsystem: purine deoxyribonucleosides salvage

1. dTTP:alpha-D-glucose-1-phosphate thymidylyltransferase, EC 2.7.7.24
   Glucose-1-phosphate + TTP <-> PPi + dTDPglucose  (cytosol)
   Genes: k141_108693_2734_3597
Subsystem: dTDP-D-forosamine biosynthesis

1. dTTP:alpha-D-glucose-1-phosphate thymidylyltransferase, EC 2.7.7.24
   Glucose-1-phosphate + TTP <-> PPi + dTDPglucose  (cytosol)
   Genes: k141_108693_2734_3597
Subsystem: dTDP-D-desosamine biosynthesis

1. dTTP:alpha-D-glucose-1-phosphate thymidylyltransferase, EC 2.7.7.24
   Glucose-1-phosphate + TTP <-> PPi + dTDPglucose  (cytosol)
   Genes: k141_108693_2734_3597
Subsystem: dTDP-3-acetamido-alpha-D-fucose biosynthesis

1. dTTP:alpha-D-glucose-1-phosphate thymidylyltransferase, EC 2.7.7.24
   Glucose-1-phosphate + TTP <-> PPi + dTDPglucose  (cytosol)
   Genes: k141_108693_2734_3597
Subsystem: dTDP-D-olivose, dTDP-D-oliose and dTDP-D-mycarose biosynthesis

1. dTTP:alpha-D-glucose-1-phosphate thymidylyltransferase, EC 2.7.7.24
   Glucose-1-phosphate + TTP <-> PPi + dTDPglucose  (cytosol)
   Genes: k141_108693_2734_3597
Subsystem: dTDP-L-olivose biosynthesis

1. dTTP:alpha-D-glucose-1-phosphate thymidylyltransferase, EC 2.7.7.24
   Glucose-1-phosphate + TTP <-> PPi + dTDPglucose  (cytosol)
   Genes: k141_108693_2734_3597
Subsystem: dTDP-L-mycarose biosynthesis

1. dTTP:alpha-D-glucose-1-phosphate thymidylyltransferase, EC 2.7.7.24
   Glucose-1-phosphate + TTP <-> PPi + dTDPglucose  (cytosol)
   Genes: k141_108693_2734_3597
Subsystem: dTDP-L-megosamine biosynthesis

1. dTTP:alpha-D-glucose-1-phosphate thymidylyltransferase, EC 2.7.7.24
   Glucose-1-phosphate + TTP <-> PPi + dTDPglucose  (cytosol)
   Genes: k141_108693_2734_3597
Subsystem: dTDP-4-O-demethyl-beta-L-noviose biosynthesis

1. dTTP:alpha-D-glucose-1-phosphate thymidylyltransferase, EC 2.7.7.24
   Glucose-1-phosphate + TTP <-> PPi + dTDPglucose  (cytosol)
   Genes: k141_108693_2734_3597
Subsystem: dTDP-D-beta-fucofuranose biosynthesis

1. dTTP:alpha-D-glucose-1-phosphate thymidylyltransferase, EC 2.7.7.24
   Glucose-1-phosphate + TTP <-> PPi + dTDPglucose  (cytosol)
   Genes: k141_108693_2734_3597
Subsystem: dTDP-N-acetylthomosamine biosynthesis

1. dTTP:alpha-D-glucose-1-phosphate thymidylyltransferase, EC 2.7.7.24
   Glucose-1-phosphate + TTP <-> PPi + dTDPglucose  (cytosol)
   Genes: k141_108693_2734_3597
Subsystem: dTDP-N-acetylviosamine biosynthesis

1. dTTP:alpha-D-glucose-1-phosphate thymidylyltransferase, EC 2.7.7.24
   Glucose-1-phosphate + TTP <-> PPi + dTDPglucose  (cytosol)
   Genes: k141_108693_2734_3597
Subsystem: dTDP-3-acetamido-3,6-dideoxy-alpha-D-glucose biosynthesis

1. dTTP:alpha-D-glucose-1-phosphate thymidylyltransferase, EC 2.7.7.24
   Glucose-1-phosphate + TTP <-> PPi + dTDPglucose  (cytosol)
   Genes: k141_108693_2734_3597
Subsystem: dTDP-6-deoxy-alpha-D-allose biosynthesis

1. dTTP:alpha-D-glucose-1-phosphate thymidylyltransferase, EC 2.7.7.24
   Glucose-1-phosphate + TTP <-> PPi + dTDPglucose  (cytosol)
   Genes: k141_108693_2734_3597
Subsystem: dTDP-alpha-D-mycaminose biosynthesis

1. dTTP:alpha-D-glucose-1-phosphate thymidylyltransferase, EC 2.7.7.24
   Glucose-1-phosphate + TTP <-> PPi + dTDPglucose  (cytosol)
   Genes: k141_108693_2734_3597
Subsystem: dTDP-beta-L-4-epi-vancosamine biosynthesis

1. dTTP:alpha-D-glucose-1-phosphate thymidylyltransferase, EC 2.7.7.24
   Glucose-1-phosphate + TTP <-> PPi + dTDPglucose  (cytosol)
   Genes: k141_108693_2734_3597
Subsystem: dTDP-beta-L-digitoxose biosynthesis

1. dTTP:alpha-D-glucose-1-phosphate thymidylyltransferase, EC 2.7.7.24
   Glucose-1-phosphate + TTP <-> PPi + dTDPglucose  (cytosol)
   Genes: k141_108693_2734_3597
Subsystem: dTDP-D-ravidosamine and dTDP-4-acetyl-D-ravidosamine biosynthesis

1. dTTP:alpha-D-glucose-1-phosphate thymidylyltransferase, EC 2.7.7.24
   Glucose-1-phosphate + TTP <-> PPi + dTDPglucose  (cytosol)
   Genes: k141_108693_2734_3597
Subsystem: dTDP-L-daunosamine biosynthesis

1. dTTP:alpha-D-glucose-1-phosphate thymidylyltransferase, EC 2.7.7.24
   Glucose-1-phosphate + TTP <-> PPi + dTDPglucose  (cytosol)
   Genes: k141_108693_2734_3597
Subsystem: dTDP-sibirosamine biosynthesis

1. Propane-1,2-diol:NAD+ 1-oxidoreductase, EC 1.1.1.21, 1.1.1.139
   NADP + 1,2-Propanediol <-> H+ + NADPH + Lactaldehyde  (cytosol)
   Genes: k141_139554_2301_3074
2. Propane-1,2-diol:NAD+ 1-oxidoreductase, EC 1.1.1.21, 1.1.1.139
   NADP + (2S)-propane-1,2-diol <-> H+ + NADPH + L-Lactaldehyde  (cytosol)
   Genes: k141_139554_2301_3074
Subsystem: 1,2-propanediol biosynthesis from lactate (engineered)

1. L-glutamate 5-semialdehyde dehydratase (spontaneous)
   L-Glutamate5-semialdehyde -> H+ + H2O + 1-Pyrroline-5-carboxylate  (cytosol)
2. proline oxidase, EC 1.5.1.2
   L-Proline + Ubiquinone-8 -> H+ + 1-Pyrroline-5-carboxylate + Ubiquinol-8  (cytosol)
   Genes: k141_31648_1318_2109
Subsystem: L-proline degradation I

1. L-glutamate 5-semialdehyde dehydratase (spontaneous)
   L-Glutamate5-semialdehyde -> H+ + H2O + 1-Pyrroline-5-carboxylate  (cytosol)
Subsystem: ethylene biosynthesis II (microbes)

1. L-glutamate 5-semialdehyde dehydratase (spontaneous)
   L-Glutamate5-semialdehyde -> H+ + H2O + 1-Pyrroline-5-carboxylate  (cytosol)
Subsystem: indolmycin biosynthesis

1. ABC-type manganese permease complex, EC 3.6.3.35, 3.A.1.15.-, 7.2.2.c
   ATP [cytosol] + H2O [cytosol] + Mn2+ [extracellular space] -> H+ [cytosol] + ADP [cytosol] + Phosphate [cytosol] + Mn2+ [cytosol]
   Genes: k141_86248_3548_6058
Subsystem: molybdenum cofactor biosynthesis

1. ATP phosphohydrolase (ferric-ion-transporting), EC 3.6.3.30, 7.2.2.e
   ATP [cytosol] + H2O [cytosol] + fe3 [extracellular space] -> H+ [cytosol] + ADP [cytosol] + Phosphate [cytosol] + fe3 [cytosol]
   Genes: k141_62020_195_2372
Subsystem: arsenate detoxification III (mycothiol)

1. ATP phosphohydrolase (ferric-ion-transporting), EC 3.6.3.30, 7.2.2.e
   ATP [cytosol] + H2O [cytosol] + fe3 [extracellular space] -> H+ [cytosol] + ADP [cytosol] + Phosphate [cytosol] + fe3 [cytosol]
   Genes: k141_62020_195_2372
Subsystem: arsenate detoxification II

1. ATP phosphohydrolase (ferric-ion-transporting), EC 3.6.3.30, 7.2.2.e
   ATP [cytosol] + H2O [cytosol] + fe3 [extracellular space] -> H+ [cytosol] + ADP [cytosol] + Phosphate [cytosol] + fe3 [cytosol]
   Genes: k141_62020_195_2372
Subsystem: roxarsone degradation I

1. ATP phosphohydrolase (ferric-ion-transporting), EC 3.6.3.30, 7.2.2.e
   ATP [cytosol] + H2O [cytosol] + fe3 [extracellular space] -> H+ [cytosol] + ADP [cytosol] + Phosphate [cytosol] + fe3 [cytosol]
   Genes: k141_62020_195_2372
Subsystem: arsenate detoxification I

1. Na(+)-transporting ATPase, EC 3.6.3.7, 7.2.2.1, 7.2.2.3
   ATP [cytosol] + H2O [cytosol] + Na+ [cytosol] -> H+ [cytosol] + ADP [cytosol] + Phosphate [cytosol] + Na+ [extracellular space]
   Genes: k141_86248_3548_6058
Subsystem: Transport, chloroplast

1. pyruvate ferredoxin oxidoreductase, EC 1.2.7.1
   H+ + Acetyl-CoA + CO2 + 2 Reducedferredoxin <-> CoA + Pyruvate + 2 Oxidizedferredoxin  (cytosol)
   Genes: k141_215260_3172_563
Subsystem: pyruvate fermentation to butanoate

1. pyruvate ferredoxin oxidoreductase, EC 1.2.7.1
   H+ + Acetyl-CoA + CO2 + 2 Reducedferredoxin <-> CoA + Pyruvate + 2 Oxidizedferredoxin  (cytosol)
   Genes: k141_215260_3172_563
Subsystem: reductive TCA cycle I

1. pyruvate ferredoxin oxidoreductase, EC 1.2.7.1
   H+ + Acetyl-CoA + CO2 + 2 Reducedferredoxin <-> CoA + Pyruvate + 2 Oxidizedferredoxin  (cytosol)
   Genes: k141_215260_3172_563
Subsystem: incomplete reductive TCA cycle

1. pyruvate ferredoxin oxidoreductase, EC 1.2.7.1
   H+ + Acetyl-CoA + CO2 + 2 Reducedferredoxin <-> CoA + Pyruvate + 2 Oxidizedferredoxin  (cytosol)
   Genes: k141_215260_3172_563
Subsystem: reductive TCA cycle II

1. pyruvate ferredoxin oxidoreductase, EC 1.2.7.1
   H+ + Acetyl-CoA + CO2 + 2 Reducedferredoxin <-> CoA + Pyruvate + 2 Oxidizedferredoxin  (cytosol)
   Genes: k141_215260_3172_563
Subsystem: reductive monocarboxylic acid cycle

1. pyruvate ferredoxin oxidoreductase, EC 1.2.7.1
   H+ + Acetyl-CoA + CO2 + 2 Reducedferredoxin <-> CoA + Pyruvate + 2 Oxidizedferredoxin  (cytosol)
   Genes: k141_215260_3172_563
Subsystem: pyruvate fermentation to acetone

1. pyruvate ferredoxin oxidoreductase, EC 1.2.7.1
   H+ + Acetyl-CoA + CO2 + 2 Reducedferredoxin <-> CoA + Pyruvate + 2 Oxidizedferredoxin  (cytosol)
   Genes: k141_215260_3172_563
Subsystem: pyruvate fermentation to hexanol (engineered)

1. pyruvate ferredoxin oxidoreductase, EC 1.2.7.1
   H+ + Acetyl-CoA + CO2 + 2 Reducedferredoxin <-> CoA + Pyruvate + 2 Oxidizedferredoxin  (cytosol)
   Genes: k141_215260_3172_563
Subsystem: isopropanol biosynthesis (engineered)

1. pyruvate ferredoxin oxidoreductase, EC 1.2.7.1
   H+ + Acetyl-CoA + CO2 + 2 Reducedferredoxin <-> CoA + Pyruvate + 2 Oxidizedferredoxin  (cytosol)
   Genes: k141_215260_3172_563
Subsystem: PWY-8189

1. pyruvate ferredoxin oxidoreductase, EC 1.2.7.1
   H+ + Acetyl-CoA + CO2 + 2 Reducedferredoxin <-> CoA + Pyruvate + 2 Oxidizedferredoxin  (cytosol)
   Genes: k141_215260_3172_563
Subsystem: PWY-8275

1. pyruvate ferredoxin oxidoreductase, EC 1.2.7.1
   H+ + Acetyl-CoA + CO2 + 2 Reducedferredoxin <-> CoA + Pyruvate + 2 Oxidizedferredoxin  (cytosol)
   Genes: k141_215260_3172_563
Subsystem: Dummy subsystem

1. L-Aspartate:tRNAAsn ligase (AMP-forming), EC 6.1.1.23
   ATP + L-Aspartate + tRNA(Asn) -> H+ + AMP + PPi + Asp-tRNA(Asn)  (cytosol)
   Genes: k141_116752_816_2012
2. L-Aspartate:tRNA(Asp) ligase (AMP-forming), EC 6.1.1.23
   ATP + L-Aspartate + tRNA(Asp) <-> H+ + AMP + PPi + L-Aspartyl-tRNA(Asp)  (cytosol)
   Genes: k141_116752_816_2012
Subsystem: L-asparagine biosynthesis III (tRNA-dependent)

1. Dodecanoyl-[acyl-carrier-protein] hydrolase, EC 3.1.2.21
   H2O + Dodecanoyl-ACP -> H+ + ddca + ACP  (cytosol)
   Genes: k141_62020_186_2372
Subsystem: acyl-[acyl-carrier protein] thioesterase pathway